Pathway: RNA degradation - Sporosarcina sp. ANT_H38
KEGG pathway spoh03018
Organism: Sporosarcina sp. ANT_H38 (Prokaryotes > Bacteria > Bacilli > Sporosarcina)
Projected from a reference pathway through KEGG orthologs, so not all of it need apply to this organism.
Only part of this genome's gene assignments is listed here.
Class: Genetic Information Processing > Folding, sorting and degradation

Genes
* pfkA (GGGNBK_15695): 6-phosphofructokinase 1 [K00850; EC 2.7.1.11]
* pnp (GGGNBK_08075): polyribonucleotide nucleotidyltransferase [K00962; EC 2.7.7.8]
* eno (GGGNBK_19800): enolase 1/2/3 [K01689; EC 4.2.1.11]
* rho (GGGNBK_03725): transcription termination factor Rho [K03628]
* recQ (GGGNBK_09825): ATP-dependent DNA helicase RecQ [K03654; EC 5.6.2.4]
* recQ (GGGNBK_15340): ATP-dependent DNA helicase RecQ [K03654; EC 5.6.2.4]
* hfq (GGGNBK_08240): host factor-I protein [K03666]
* dnaK (GGGNBK_14155): molecular chaperone DnaK [K04043]
* groL (GGGNBK_21675): chaperonin GroEL [K04077; EC 5.6.1.7]
* dbpA (GGGNBK_08970): ATP-dependent RNA helicase DeaD [K05592; EC 5.6.2.7]
* srmB (GGGNBK_17270): ATP-dependent RNA helicase DeaD [K05592; EC 5.6.2.7]
* srmB (GGGNBK_21870): ATP-dependent RNA helicase DeaD [K05592; EC 5.6.2.7]
* rnr (GGGNBK_19780): ribonuclease R [K12573; EC 3.1.13.1]
* rnjA (GGGNBK_07025): ribonuclease J [K12574; EC 3.1.-.-]
* rnjA (GGGNBK_08110): ribonuclease J [K12574; EC 3.1.-.-]
* rnjA (GGGNBK_09245): ribonuclease J [K12574; EC 3.1.-.-]
* rny (GGGNBK_08185): ribonucrease Y [K18682; EC 3.1.-.-]
